SRR9220605.asm1 (Gibbons-Lab/2021_microbiome_course_data): Alternate Carbon source
Organism: an organism or community that the file does not name
3 reactions and 4 genes.
The model file names no subsystems; reactions are grouped by the subsystem or pathway that their identifiers have in BiGG, VMH, KEGG or MetaCyc, so a group may be only a fragment of its pathway.

reaction | equation | compartment | EC | gene rule | PMID
D Galactosamine transport via PEPPyr  periplasm | D Galactosamine C6H13NO5 [periplasm] + Phosphoenolpyruvate [cytosol] => D Galactosamine 6 phosphate C6H14NO8P [cytosol] + Pyruvate [cytosol] | several | - | k141_260_36 and k141_260_37 and k141_260_38 | -
N Acetyl D Galactosamine 6 phosphate isomerase | D Galactosamine 6 phosphate C6H14NO8P + H2O => Ammonium + D-Tagatose 6-phosphate | cytosol | 5.3.1.- | - | -
Raffinose hydrolase | H2O + Raffinose => D-Fructose + Melibiose | periplasm | 3.2.1.26 | k141_132_112 | -

Genes: k141_260_36, k141_260_37, k141_260_38, k141_132_112